Pathway: Arginine and proline metabolism - Planctomyces sp. SH-PL14
KEGG pathway pls00330
Organism: Planctomyces sp. SH-PL14 (Prokaryotes > Bacteria > Planctomycetota > Planctomyces)
Derived from the reference map by orthology, which does not show that the pathway is active here.
Class: Metabolism > Amino acid metabolism

[Proline biosynthesis, glutamate => proline (module M00015, complete in this genome)]
1) L-Glutamate => L-Glutamyl 5-phosphate. ATP + L-Glutamate <=> ADP + L-Glutamyl 5-phosphate (R00239, EC 2.7.2.11). Catalysed by glutamate 5-kinase: proB (VT03_12915).
2) L-Glutamyl 5-phosphate => L-Glutamate 5-semialdehyde. L-Glutamate 5-semialdehyde + Orthophosphate + NADP+ <=> L-Glutamyl 5-phosphate + NADPH + H+ (R03313, EC 1.2.1.41). Catalysed by glutamate-5-semialdehyde dehydrogenase: proA_1 (VT03_00650).
3) L-Glutamate 5-semialdehyde <=> (S)-1-Pyrroline-5-carboxylate. L-Glutamate 5-semialdehyde <=> (S)-1-Pyrroline-5-carboxylate + H2O (R03314). Non-enzymatic.
4) (S)-1-Pyrroline-5-carboxylate <=> L-Proline. L-Proline + NADP+ <=> (S)-1-Pyrroline-5-carboxylate + NADPH + H+ (R01251, EC 1.5.1.2). Catalysed by pyrroline-5-carboxylate reductase: proC (VT03_12755).

[Proline degradation, proline => glutamate (module M00970, complete in this genome)]
1) L-Proline => (S)-1-Pyrroline-5-carboxylate. L-Proline + Quinone <=> (S)-1-Pyrroline-5-carboxylate + Hydroquinone (R01253, EC 1.5.5.2). Catalysed by proline dehydrogenase: putA (VT03_25895); RHH-type transcriptional regulator, proline utilization regulon repressor / proline dehydrogenase / delta 1-pyrroline-5-carboxylate dehydrogenase: rocA1 (VT03_25975).
2) (S)-1-Pyrroline-5-carboxylate <=> L-Glutamate 5-semialdehyde. L-Glutamate 5-semialdehyde <=> (S)-1-Pyrroline-5-carboxylate + H2O (R03314). Non-enzymatic.
3) L-Glutamate 5-semialdehyde => L-Glutamate. L-Glutamate 5-semialdehyde + NADP+ + H2O <=> L-Glutamate + NADPH + H+ (R13148, EC 1.2.1.88). Catalysed by RHH-type transcriptional regulator, proline utilization regulon repressor / proline dehydrogenase / delta 1-pyrroline-5-carboxylate dehydrogenase: rocA1.

[Polyamine biosynthesis, arginine => agmatine => putrescine => spermidine (module M00133, partly present)]
1) L-Arginine => Agmatine. L-Arginine <=> Agmatine + CO2 (R00566, EC 4.1.1.19). Catalysed by arginine decarboxylase: speA (VT03_15725).
2) Agmatine => Putrescine. Reaction R01157. No gene is listed for this step.
3) New starting compound: S-Adenosyl-L-methionine => S-Adenosylmethioninamine. Reaction R00178. No gene is listed for this step.
4) S-Adenosylmethioninamine + Putrescine => Spermidine. S-Adenosylmethioninamine + Putrescine <=> 5'-Methylthioadenosine + Spermidine (R01920, EC 2.5.1.16). Catalysed by spermidine synthase: speE_1 (VT03_14670), speE_3 (VT03_19995).

[Further reactions]
- N4-Acetylaminobutanal => 4-Acetamidobutanoate. N4-Acetylaminobutanal + NAD+ + H2O <=> 4-Acetamidobutanoate + NADH + H+ (R05050, EC 1.2.1.3). Catalysed by aldehyde dehydrogenase (NAD+): gbsA (VT03_04155), puuC (VT03_07540).
- (S)-1-Pyrroline-5-carboxylate <=> L-Proline. L-Proline + NAD+ <=> (S)-1-Pyrroline-5-carboxylate + NADH + H+ (R01248, EC 1.5.1.2). Catalysed by pyrroline-5-carboxylate reductase: proC.
- L-Arginine => L-Ornithine. L-Arginine + 2 H2O <=> L-Ornithine + CO2 + 2 Ammonia (R13308, EC 3.5.3.27). Catalysed by arginine dihydrolase: VT03_12485.
- 4-Guanidinobutanamide => 4-Guanidinobutanoate. 4-Guanidinobutanamide + H2O <=> 4-Guanidinobutanoate + Ammonia (R03180, EC 3.5.1.4). Catalysed by amidase: amdA (VT03_03135).
- Agmatine => N-Carbamoylputrescine. Agmatine + H2O <=> N-Carbamoylputrescine + Ammonia (R01416, EC 3.5.3.12). Catalysed by agmatine deiminase: aguA (VT03_06410).
- N-Carbamoylputrescine => Putrescine. N-Carbamoylputrescine + H2O <=> Putrescine + CO2 + Ammonia (R01152, EC 3.5.1.53). Catalysed by N-carbamoylputrescine amidase: VT03_25635.
- 4-Aminobutyraldehyde => 4-Aminobutanoate. 4-Aminobutyraldehyde + NADP+ + H2O <=> 4-Aminobutanoate + NADPH + H+ (R01986, EC 1.2.1.3). Catalysed by aldehyde dehydrogenase (NAD+): gbsA, puuC.
- 4-Aminobutyraldehyde => 4-Aminobutanoate. 4-Aminobutyraldehyde + NAD+ + H2O <=> 4-Aminobutanoate + NADH + H+ (R02549, EC 1.2.1.3). Catalysed by aldehyde dehydrogenase (NAD+): gbsA, puuC.
- Creatinine <=> Creatine. Creatinine + H2O <=> Creatine (R01884, EC 3.5.2.10). Catalysed by creatinine amidohydrolase: crnA (VT03_11470).
- L-Glutamate 5-semialdehyde => L-Glutamate. L-Glutamate 5-semialdehyde + NAD+ + H2O <=> L-Glutamate + NADH + H+ (R00245, EC 1.2.1.88). Catalysed by RHH-type transcriptional regulator, proline utilization regulon repressor / proline dehydrogenase / delta 1-pyrroline-5-carboxylate dehydrogenase: rocA1.
- (S)-1-Pyrroline-5-carboxylate => L-Glutamate. (S)-1-Pyrroline-5-carboxylate + NAD+ + 2 H2O <=> L-Glutamate + NADH + H+ (R00707, EC 1.2.1.88). Catalysed by RHH-type transcriptional regulator, proline utilization regulon repressor / proline dehydrogenase / delta 1-pyrroline-5-carboxylate dehydrogenase: rocA1.
- L-1-Pyrroline-3-hydroxy-5-carboxylate => Hydroxyproline. Hydroxyproline + NAD+ <=> L-1-Pyrroline-3-hydroxy-5-carboxylate + NADH + H+ (R03291, EC 1.5.1.2). Catalysed by pyrroline-5-carboxylate reductase: proC.
- L-1-Pyrroline-3-hydroxy-5-carboxylate => Hydroxyproline. Hydroxyproline + NADP+ <=> L-1-Pyrroline-3-hydroxy-5-carboxylate + NADPH + H+ (R03293, EC 1.5.1.2). Catalysed by pyrroline-5-carboxylate reductase: proC.
- L-4-Hydroxyglutamate semialdehyde => L-erythro-4-Hydroxyglutamate. L-erythro-4-Hydroxyglutamate + NADH + H+ <=> L-4-Hydroxyglutamate semialdehyde + NAD+ + H2O (R05051, EC 1.2.1.88). Catalysed by RHH-type transcriptional regulator, proline utilization regulon repressor / proline dehydrogenase / delta 1-pyrroline-5-carboxylate dehydrogenase: rocA1.
- L-erythro-4-Hydroxyglutamate => (4R)-4-Hydroxy-2-oxoglutarate. L-erythro-4-Hydroxyglutamate + 2-Oxoglutarate <=> (4R)-4-Hydroxy-2-oxoglutarate + L-Glutamate (R05052, EC 2.6.1.1). Catalysed by aspartate aminotransferase: VT03_01640, patA_1 (VT03_02850).
- L-erythro-4-Hydroxyglutamate => (4R)-4-Hydroxy-2-oxoglutarate. D-Aspartate + (4R)-4-Hydroxy-2-oxoglutarate <=> Oxaloacetate + L-erythro-4-Hydroxyglutamate (R05053, EC 2.6.1.21). Catalysed by D-alanine transaminase: dat_2 (VT03_31900).
- L-1-Pyrroline-3-hydroxy-5-carboxylate => L-erythro-4-Hydroxyglutamate. L-1-Pyrroline-3-hydroxy-5-carboxylate + NAD+ + 2 H2O <=> L-erythro-4-Hydroxyglutamate + NADH + H+ (R04444, EC 1.2.1.88). Catalysed by RHH-type transcriptional regulator, proline utilization regulon repressor / proline dehydrogenase / delta 1-pyrroline-5-carboxylate dehydrogenase: rocA1.
- L-1-Pyrroline-3-hydroxy-5-carboxylate => L-erythro-4-Hydroxyglutamate. L-1-Pyrroline-3-hydroxy-5-carboxylate + NADP+ + 2 H2O <=> L-erythro-4-Hydroxyglutamate + NADPH + H+ (R04445, EC 1.2.1.88). Catalysed by RHH-type transcriptional regulator, proline utilization regulon repressor / proline dehydrogenase / delta 1-pyrroline-5-carboxylate dehydrogenase: rocA1.

[Modules complete in this genome]
- Proline biosynthesis, glutamate => proline (M00015)
- Proline degradation, proline => glutamate (M00970)
